Pathway: Other glycan degradation - Bifidobacterium animalis subsp. animalis ATCC 25527
KEGG pathway bni00511
Organism: Bifidobacterium animalis subsp. animalis ATCC 25527 (Prokaryotes > Bacteria > Actinomycetota > Bifidobacterium)
Derived from the reference map by orthology, which does not show that the pathway is active here.
Class: Metabolism > Glycan biosynthesis and metabolism

Genes:
BANAN_01400: beta-galactosidase [K01190; EC 3.2.1.23]
BANAN_02475: LacZ [K01190; EC 3.2.1.23]
BANAN_06905: glucan endo-1,6-beta-glucosidase [K01201; EC 3.2.1.45]
